Organism: Saccharomyces cerevisiae S288C
Source: YMDB

Proteins
Probable 1-acyl-sn-glycerol-3-phosphate acyltransferase (SLC1, YDL052C, P33333); Glycerol-3-phosphate O-acyltransferase 1 (GPT1, YBL011W, P32784); Glycerol-3-phosphate O-acyltransferase 2 (GPT2, YKR067W, P36148); Lysophospholipid acyltransferase (ALE1, YOR175C, Q08548); CDP-diacylglycerol--glycerol-3-phosphate 3-phosphatidyltransferase (PGS1, YCL004W, P25578); Phosphatidate cytidylyltransferase (CDS1, YBR029C, P38221); Cardiolipin synthase (CRD1, YDL142C, Q07560); Lipase 5 (TGL5, YOR081C, Q12043); Lipase 4 (TGL4, YKR089C, P36165); Phosphatidylglycerophosphatase GEP4, mitochondrial (GEP4, YHR100C, P38812); Taz1p (N1NWI7); Cld1p (N1P9W4); Mitochondrial distribution and morphology protein 35 (MDM35, YKL053C-A, O60200); Mitochondrial distribution and morphology protein 10 (MDM10, YAL010C, P18409); Maintenance of mitochondrial morphology protein 1 (MMM1, YLL006W, P41800); Mitochondrial distribution and morphology protein 34 (MDM34, YGL219C, P53083); Phosphatidate cytidylyltransferase, mitochondrial (TAM41, YGR046W, P53230); Protein UPS1, mitochondrial (UPS1, YLR193C, Q05776); Lysophosphatidic acid:oleoyl-CoA acyltransferase 1 (LOA1, YPR139C, Q06508); Mitochondrial distribution and morphology protein 12 (MDM12, YOL009C, Q92328)

Metabolites
Coenzyme A; Glycerol 3-phosphate; Pyrophosphate; LPA(16:0/0:0); Cytidine triphosphate; Palmityl-CoA; Dihydroxyacetone phosphate; Cytidine monophosphate; NADPH; NADP; hexadec-2-enoyl-CoA; palmitoyl-CoA; hydron; water; phosphate; PA(16:0/16:1(9Z)); CL(10:0/15:1(9Z)/18:1(9Z)/27:0); 1-MLCL(0:0/10:0/15:1(9Z)/18:1(9Z)); 2-MLCL(10:0/15:1(9Z)/18:1(9Z)/0:0); CDP-DG(10:0/15:1(9Z)); CDP-DG(18:1(9Z)/27:0); PA(10:0/15:1(9Z)); PGP(16:0/16:0); PG(16:0/16:0); Glycerone phosphate

Reactions of these enzymes among the pathway's metabolites
1. PA(10:0/15:1(9Z)) + Hydrogen Ion + Cytidine triphosphate => Pyrophosphate + CDP-DG(10:0/15:1(9Z)); enzyme: Phosphatidate cytidylyltransferase (CDS1), Phosphatidate cytidylyltransferase, mitochondrial (TAM41)
2. CDP-DG(10:0/15:1(9Z)) + Glycerol 3-phosphate => PGP(16:0/16:0) + Hydrogen Ion + Cytidine monophosphate; enzyme: CDP-diacylglycerol--glycerol-3-phosphate 3-phosphatidyltransferase (PGS1)
3. PGP(16:0/16:0) + water => phosphate + PG(16:0/16:0); enzyme: Phosphatidylglycerophosphatase GEP4, mitochondrial (GEP4)
4. PG(16:0/16:0) + CDP-DG(18:1(9Z)/27:0) => Cytidine monophosphate + Hydrogen Ion + CL(10:0/15:1(9Z)/18:1(9Z)/27:0); enzyme: Cardiolipin synthase (CRD1)
5. CL(10:0/15:1(9Z)/18:1(9Z)/27:0) => 1-MLCL(0:0/10:0/15:1(9Z)/18:1(9Z)); enzyme: Cld1p (N1P9W4)
6. 2-MLCL(10:0/15:1(9Z)/18:1(9Z)/0:0) => CL(10:0/15:1(9Z)/18:1(9Z)/27:0); enzyme: Taz1p (N1NWI7)

Pathway: Cardiolipin Biosynthesis CL(10:0/15:1(9Z)/18:1(9Z)/27:0) (PW005114)